Plant polysaccharide degradation in Blautia nov ERR2230061
Subsystem of AGORA2 Blautia nov ERR2230061, a genome-scale metabolic model of Blautia nov ERR2230061, version 2.01. It holds 5 reactions and 4 genes.

1. a-galactosidase (stachyose), EC 3.2.1.22
   H2O + Stachyose <=> D-Galactose + Raffinose  (cytosol)
   Genes: ERR2230061.contigs.RAST.CDS.2693

2. Raffinose galactohydrolase, EC 3.2.1.22
   H2O + Raffinose => D-Galactose + Sucrose  (cytosol)
   Genes: ERR2230061.contigs.RAST.CDS.2693

3. sucrose hydrolyzing enzyme, EC 3.2.1.26
   H2O + Sucrose => D-Fructose + D-glucose  (cytosol)
   Genes: ERR2230061.contigs.RAST.CDS.3647

4. raffinose hydrolyzing enzyme, EC 3.2.1.26
   H2O + Raffinose => D-Fructose + Melibiose  (cytosol)
   Genes: ERR2230061.contigs.RAST.CDS.2750 or ERR2230061.contigs.RAST.CDS.1147

5. a-galactosidase (melibiose), EC 3.2.1.22
   H2O + Melibiose => D-Galactose + D-glucose  (cytosol)
   Genes: ERR2230061.contigs.RAST.CDS.2693